GCA_000828055.2 (dienerlab/2026_strain_course): 3,8-divinyl-chlorophyllide a biosynthesis I (aerobic, light-dependent)
Organism: an organism or community that the file does not name
7 reactions and 3 genes.

1. Uroporphyrinogen-III carboxy-lyase (rxn02288_c0), EC 4.1.1.37
   4 H+ + UroporphyrinogenIII => 4 CO2 + CoproporphyrinogenIII  (cytosol)
   Genes: CP010523_2_4855

2. Coproporphyrinogen:oxygen oxidoreductase(decarboxylating) (rxn02303_c0), EC 1.3.3.3
   2 H+ + O2 + CoproporphyrinogenIII => 2 H2O + 2 CO2 + ProtoporphyrinogenIX  (cytosol)
   Genes: CP010523_2_1333

3. Protoporphyrinogen-IX:oxygen oxidoreductase (rxn02304_c0), EC 1.3.3.4
   3 O2 + 2 ProtoporphyrinogenIX => 6 H2O + 2 Protoporphyrin  (cytosol)
   Genes: CP010523_2_4880

4. protoporphyrinogen oxidase (aerobic) (rxn09179_c0), EC 1.3.3.4
   1.5 O2 + ProtoporphyrinogenIX => 3 H2O + Protoporphyrin  (cytosol)
   Genes: CP010523_2_4880

5. protoporphyrinogen oxidase (anaerobic) (rxn09180_c0), EC 1.3.3.4
   3 Fumarate + ProtoporphyrinogenIX => Protoporphyrin + 3 Succinate  (cytosol)
   Genes: CP010523_2_4880

6. coproporphyrinogen oxidase (rxn12220_c0), EC 1.3.3.3
   2 H+ + 2 O2 + CoproporphyrinogenIII => 2 CO2 + 2 H2O2 + ProtoporphyrinogenIX  (cytosol)
   Genes: CP010523_2_1333

7. Uroporphyrinogen I carboxy-lyase (rxn03384_c0), EC 4.1.1.37
   4 H+ + UroporphyrinogenI => 4 CO2 + CoproporphyrinogenI  (cytosol)
   Genes: CP010523_2_4855

Genes: CP010523_2_4855, CP010523_2_1333, CP010523_2_4880